Exchange in Lactococcus lactis (part 2 of 2)
Subsystem of lactis_Fisetin (AndrasHartmann/OptPipe), a genome-scale metabolic model of Lactococcus lactis. It holds 479 reactions and 339 genes.

reaction | equation | compartment | EC | gene rule | PMID
Dodecanoyl acyl carrier proteinmalonyl acyl carrier protein C acyltransferase | Dodecanoyl acyl carrier protein + H + Malonyl acyl carrier protein => 3 Oxotetradecanoyl acyl carrier protein + Acyl carrier Protein + CO2 | cytoplasm | - | llmg_1783 | -
3R 3 Hydroxytetradecanoyl acyl carrier proteinNADP oxidoreductase | 3 Oxotetradecanoyl acyl carrier protein + H + Nicotinamide adenine dinucleotide phosphate reduced => 3R 3 Hydroxytetradecanoyl acyl carrier protein + NADP+ | cytoplasm | - | llmg_1784 | -
3R 3 Hydroxypalmitoyl acyl carrier protein hydro lyase | 3R 3 Hydroxytetradecanoyl acyl carrier protein => trans Tetradec 2 enoyl acyl carrier protein + H2O | cytoplasm | - | llmg_0538 or llmg_1781 | -
Fatty acid enoyl isomerase FabM reaction | trans Tetradec 2 enoyl acyl carrier protein <=> cis Tetradec 2 enoyl acyl carrier protein | cytoplasm | - | - | -
Tetradecanoyl acyl carrier proteinmalonyl CoA C acyltransferase | trans Tetradec 2 enoyl acyl carrier protein + H + Nicotinamide adenine dinucleotide reduced => NAD+ + Tetradecanoyl acyl carrier protein | cytoplasm | - | llmg_0539 | -
Tetradecanoyl acyl carrier proteinmalonyl acyl carrier protein C acyltransferase | H + Malonyl acyl carrier protein + Tetradecanoyl acyl carrier protein => 3 Oxohexadecanoyl acp + Acyl carrier Protein + CO2 | cytoplasm | - | llmg_1783 | -
3R 3 Hydroxypalmitoyl acyl carrier proteinNADP oxidoreductase | 3 Oxohexadecanoyl acp + H + Nicotinamide adenine dinucleotide phosphate reduced => 3R 3 Hydroxypalmitoyl acyl carrier protein + NADP+ | cytoplasm | - | llmg_1784 | -
3R 3 Hydroxypalmitoyl acyl carrier protein hydro lyase | 3R 3 Hydroxypalmitoyl acyl carrier protein => trans Hexadec 2 enoyl acyl carrier protein + H2O | cytoplasm | - | llmg_1781 or llmg_0538 | -
Fatty acid enoyl isomerase FabM reaction | trans Hexadec 2 enoyl acyl carrier protein <=> cis Hexadec 2 enoyl acyl carrier protein | cytoplasm | - | - | -
Hexadecanoyl acyl carrier proteinmalonyl CoA C acyltransferase | trans Hexadec 2 enoyl acyl carrier protein + H + Nicotinamide adenine dinucleotide reduced => Hexadecanoyl acyl carrier protein + NAD+ | cytoplasm | - | llmg_0539 | -
Hexadecanoyl acyl carrier proteinmalonyl acyl carrier protein C acyltransferase | H + Hexadecanoyl acyl carrier protein + Malonyl acyl carrier protein => 3 Oxooctadecanoyl acp + Acyl carrier Protein + CO2 | cytoplasm | - | llmg_1783 | -
3R 3 Hydroxyoctadecanoyl acyl carrier proteinNADP oxidoreductase | 3 Oxooctadecanoyl acp + H + Nicotinamide adenine dinucleotide phosphate reduced => 3R 3 Hydroxyoctadecanoyl acyl carrier protein + NADP+ | cytoplasm | - | llmg_1784 | -
3R 3 Hydroxyoctadecanoyl acyl carrier protein hydro lyase | 3R 3 Hydroxyoctadecanoyl acyl carrier protein => trans Octadec 2 enoyl acyl carrier protein + H2O | cytoplasm | - | llmg_1781 or llmg_0538 | -
Fatty acid enoyl isomerase FabM reaction 181 | trans Octadec 2 enoyl acyl carrier protein <=> cis Octadec 2 enoyl acyl carrier protein | cytoplasm | - | - | -
cyclopropane fatty acid synthase n180 | cis Octadec 2 enoyl acyl carrier protein + S Adenosyl L methionine => S Adenosyl L homocysteine + cyclopropanoyl octadecanoyl acyl carrier protein + H | cytoplasm | - | llmg_2161 | -
Octadecanoyl acyl carrier proteinmalonyl CoA C acyltransferase | trans Octadec 2 enoyl acyl carrier protein + H + Nicotinamide adenine dinucleotide reduced => NAD+ + Octadecanoyl acyl carrier protein | cytoplasm | - | llmg_0539 | -
maltose O acetyltransferase | Acetyl_CoA + Maltose => Acetyl_maltose + Coenzyme_A | cytoplasm | - | llmg_0742 or llmg_1709 | -
Spermidine acetyltransferase | Acetyl_CoA + Spermidine => N1_Acetylspermidine + Coenzyme_A + H | cytoplasm | 2.3.1.57 | llmg_0879 | -
Spermidine acetyltransferase N8 | Acetyl_CoA + Spermidine => N8_Acetylspermidine + Coenzyme_A + H | cytoplasm | 2.3.1.57, 2.6.1.29 | llmg_0879 | -
1 4 dihydroxy 2 naphthoate octaprenyltransferase | 1 4 Dihydroxy 2 naphthoate + NAD+ + all trans Octaprenyl diphosphate => 2 Demethylmenaquinone 8 + CO2 + Nicotinamide adenine dinucleotide reduced + Diphosphate | cytoplasm | - | llmg_0197 | -
2 aceto 2 hydroxybutanoate synthase | 2_Oxobutanoate + H + Pyruvate => S 2 Aceto 2 hydroxybutanoate + CO2 | cytoplasm | 2.2.1.6 | llmg_1309 | -
ketol acid reductoisomerase 2 Acetolactate | S 2 Aceto 2 hydroxybutanoate + H + Nicotinamide adenine dinucleotide phosphate reduced <=> R 2 3 Dihydroxy 3 methylpentanoate + NADP+ | cytoplasm | 1.1.1.86 | llmg_1277 | -
Dihydroxy acid dehydratase 2 3 dihydroxy 3 methylpentanoate | R 2 3 Dihydroxy 3 methylpentanoate => S 3 Methyl 2 oxopentanoate + H2O | cytoplasm | 4.2.1.9 | llmg_1280 | -
acetolactate synthase Also catalyzes ACHBS | H + 2 Pyruvate => S 2 Acetolactate + CO2 | cytoplasm | 2.2.1.6 | (llmg_1278 or llmg_1279 or llmg_1276) or llmg_1309 | -
acetolactate decarboxylase | S 2 Acetolactate + H => R Acetoin + CO2 | cytoplasm | 4.1.1.5 | llmg_1464 or llmg_1275 | -
acetoin dehydrogenase | R Acetoin + NAD+ <=> Diacetyl + H + Nicotinamide adenine dinucleotide reduced | cytoplasm | 1.1.1.303 | llmg_1641 | -
ketol acid reductoisomerase 2 3 dihydroxy 3 methylbutanoate | R 2 3 Dihydroxy 3 methylbutanoate + NADP+ <=> S 2 Acetolactate + H + Nicotinamide adenine dinucleotide phosphate reduced | cytoplasm | 1.1.1.383, 1.1.1.86 | llmg_1277 | -
dihydrodipicolinate synthase | L Aspartate 4 semialdehyde + Pyruvate => 2 3 Dihydrodipicolinate + 2 H2O + H | cytoplasm | - | llmg_0874 | -
dihydrodipicolinate reductase NADPH | 2 3 Dihydrodipicolinate + H + Nicotinamide adenine dinucleotide phosphate reduced => NADP+ + 2 3 4 5 Tetrahydrodipicolinate | cytoplasm | 1.3.1.26 | llmg_0940 | -
tetrahydropicolinate succinylase | H2O + Succinyl_CoA + 2 3 4 5 Tetrahydrodipicolinate => Coenzyme_A + N Succinyl 2 L amino 6 oxoheptanedioate | cytoplasm | 2.3.1.117 | llmg_0291 | -
acyl carrier protein phosphodiesterase | acyl carrier protein + H2O => apoprotein acyl carrier protein + H + Pantetheine 4 phosphate | cytoplasm | - | llmg_0397 or llmg_0123 | -
Adenosine deaminase | Adenosine + H2O + H => Inosine + Ammonium | cytoplasm | 3.5.4.4 | llmg_1843 or llmg_0299 | -
deoxycytidine kinase | ATP + Deoxycytidine <=> ADP + dCMP + H | cytoplasm | - | llmg_0762 | -
cytidylate kinase dCMP | ATP + dCMP <=> ADP + dCDP | cytoplasm | 2.7.4.13, 2.7.4.14, 2.7.4.25 | llmg_0732 | -
dCMP deaminase | dCMP + H2O => dUMP + Ammonia | cytoplasm | 3.5.4.12 | llmg_1416 | -
thymidylate synthase | dUMP + 5 10 Methylenetetrahydrofolate => 7 8 Dihydrofolate + dTMP | cytoplasm | 2.1.1.45 | - | -
thymidylate synthase | dUMP + 5 10 Methylenetetrahydrofolate <=> 7 8 Dihydrofolate + dTMP | cytoplasm | - | llmg_0964 | -
uridylate kinase dUMP | ATP + dUMP => ADP + dUDP | cytoplasm | - | llmg_2285 | -
adenylate kinase | AMP + ATP <=> 2 ADP | cytoplasm | 2.7.4.3 | llmg_2359 | -
adenylate kinase Inorganic triphosphate | AMP + Inorganic_triphosphate <=> ADP + Diphosphate | cytoplasm | 2.7.4.3 | llmg_2359 | -
acetyl diaminopimelate deacetylase | N6 Acetyl LL 2 6 diaminoheptanedioate + H2O + H => LL 2 6 Diaminoheptanedioate + Acetate | cytoplasm | - | llmg_0292 | -
diaminopimelate epimerase | LL 2 6 Diaminoheptanedioate <=> meso 2 6 Diaminoheptanedioate | cytoplasm | 5.1.1.7 | - | -
diaminopimelate decarboxylase | meso 2 6 Diaminoheptanedioate + H => CO2 + L_Lysine | cytoplasm | 4.1.1.20 | llmg_1185 | -
acetate kinase | Acetate + ATP <=> Acetyl_phosphate + ADP | cytoplasm | 2.7.2.1, 2.7.2.15 | llmg_2288 or llmg_2289 | -
N acetylglucosamine 6 phosphate deacetylase | N Acetyl D glucosamine 6 phosphate + H2O => Acetate + D Glucosamine 6 phosphate | cytoplasm | 3.5.1.25 | llmg_1117 | -
D alanine transport inout via proton symport | D_Alanine [extracellular] + H [extracellular] <=> D_Alanine [cytoplasm] + H [cytoplasm] | several | - | llmg_0375 or llmg_0376 | -
D alanine D alanine ligase reversible | 2 D_Alanine + ATP <=> ADP + D Alanyl D alanine + H + Phosphate | cytoplasm | - | llmg_0360 | -
UDP N acetylmuramoyl L alanyl D glutamyl L lysyl D alanyl D alanine synthetase alpha glutamate | D Alanyl D alanine + ATP + UDP N acetylmuramoyl L alanyl D glutamyl L lysine => ADP + Phosphate + UDP N acetylmuramoyl L alanyl D glutamyl L lysyl D alanyl D alanine | cytoplasm | 6.3.2.10 | llmg_0361 | -
phospho N acetylmuramoyl pentapeptide transferase alpha glutamate | UDP N acetylmuramoyl L alanyl D glutamyl L lysyl D alanyl D alanine + Undecaprenyl_phosphate => Undecaprenyl diphospho N acetylmuramoyl L alanyl D glutamyl L lysyl D alanyl D alanine + UMP | cytoplasm | 2.7.8.13 | llmg_1678 | -
alanine racemase | L_Alanine <=> D_Alanine | cytoplasm | 5.1.1.1 | llmg_1704 | -
L alanine transport in via proton symport | L_Alanine [extracellular] + H [extracellular] => L_Alanine [cytoplasm] + H [cytoplasm] | several | - | - | -
alcohol dehydrogenase ethanol NAD | Ethanol + NAD+ <=> Acetaldehyde + H + Nicotinamide adenine dinucleotide reduced | cytoplasm | 1.1.1.1, 1.1.1.71 | llmg_0955 or llmg_2432 | -
L arginine transport via ABC system | L_Arginine [extracellular] + ATP [cytoplasm] + H2O [cytoplasm] => ADP [cytoplasm] + L_Arginine [cytoplasm] + H [cytoplasm] + Phosphate [cytoplasm] | several | 3.6.3.21 | llmg_1979 and llmg_1978 and llmg_0535 | -
L arginine transport in via proton symport | L_Arginine [extracellular] + H [extracellular] => L_Arginine [cytoplasm] + H [cytoplasm] | several | - | - | -
L asparagine transport in via proton symport | L_Asparagine [extracellular] + H [extracellular] => L_Asparagine [cytoplasm] + H [cytoplasm] | several | - | - | -
L aspartate transport in via proton symport | L_Aspartate [extracellular] + H [extracellular] => L_Aspartate [cytoplasm] + H [cytoplasm] | several | - | - | -
ATP maintenance requirment | ATP + H2O => ADP + H + Phosphate | cytoplasm | 3.6.1.15, 3.6.1.3, 3.6.1.5 | - | -
ATP synthase three protons for one ATP | ADP [cytoplasm] + 3 H [extracellular] + Phosphate [cytoplasm] <=> ATP [cytoplasm] + H2O [cytoplasm] + 2 H [cytoplasm] | several | - | llmg_1945 and llmg_1946 and llmg_1947 and llmg_1948 and llmg_1949 and llmg_1950 and llmg_1951 and llmg_1952 | -
beta glucosidase cellobiose | cellobiose + H2O => 2 D_Glucose | extracellular | - | llmg_0190 | -
Carbamate kinase | ATP + CO2 + Ammonium => ADP + Carbamoyl_phosphate + 2 H | cytoplasm | - | - | -
chitinase intracellular | Chitin + H2O => N Acetyl D glucosamine | cytoplasm | - | llmg_2199 | -
4 carboxymuconolactone decarboxylase | 2 Carboxy 2 5 dihydro 5 oxofuran 2 acetate => 5 Oxo 4 5 dihydrofuran 2 acetate + CO2 + H | cytoplasm | 4.1.1.44 | llmg_2230 or llmg_0970 | -
coproporphyrinogen oxidase | Coproporphyrinogen_III + 2 H + O2 => 2 CO2 + 2 H2O + Protoporphyrinogen_IX | cytoplasm | 1.3.3.3 | llmg_1418 | -
Cytosine deaminase | Cytosine + H2O + H => Ammonium + Uracil | cytoplasm | 3.5.4.1 | llmg_1843 | -
pseudouridylate synthase | alpha D Ribose 5 phosphate + Uracil => H2O + Pseudouridine 5 phosphate | cytoplasm | - | llmg_0462 or llmg_1431 or llmg_2518 or llmg_0384 or llmg_1524 or llmg_2396 or llmg_1194 | -
yUMP synthetase | alpha D Ribose 5 phosphate + Uracil <=> H2O + Pseudouridine 5 phosphate | cytoplasm | - | llmg_0462 or llmg_1431 or llmg_2518 or llmg_0384 or llmg_1524 or llmg_2396 or llmg_1194 | -
pyrimidine nucleoside phosphorylase uracil | Phosphate + Uridine <=> alpha D Ribose 1 phosphate + Uracil | cytoplasm | - | llmg_1720 | -
phosphopentomutase | alpha D Ribose 1 phosphate <=> alpha D Ribose 5 phosphate | cytoplasm | 5.4.2, 5.4.2.2, 5.4.2.7 | llmg_1601 | -
phosphoribosylpyrophosphate synthetase | ATP + alpha D Ribose 5 phosphate <=> AMP + H + 5 Phospho alpha D ribose 1 diphosphate | cytoplasm | 2.7.6.1 | llmg_1743 or llmg_2046 | -
adenine phosphoribosyltransferase | Adenine + 5 Phospho alpha D ribose 1 diphosphate => AMP + Diphosphate | cytoplasm | 2.4.2.7, 2.4.2.8 | llmg_0607 | -
ATP phosphoribosyltransferase | ATP + 5 Phospho alpha D ribose 1 diphosphate => Diphosphate + 1 5 Phosphoribosyl ATP | cytoplasm | 2.4.2.17 | llmg_1296 | -
phosphoribosyl ATP pyrophosphatase | H2O + 1 5 Phosphoribosyl ATP => H + Diphosphate + 1 5 Phosphoribosyl AMP | cytoplasm | 3.6.1.31 | llmg_1289 | -
phosphoribosyl AMP cyclohydrolase | H2O + H + 1 5 Phosphoribosyl AMP => 1 5 Phosphoribosyl 5 5 phosphoribosylamino methylideneaminoimidazole 4 carboxamide | cytoplasm | 3.5.4.19 | llmg_1289 | -
1 5 phosphoribosyl 5 5 phosphoribosylamino methylideneamino imidazole 4 carboxamide isomerase | 1 5 Phosphoribosyl 5 5 phosphoribosylamino methylideneaminoimidazole 4 carboxamide <=> 5 5 phospho 1 deoxyribulos 1 ylamino methylideneamino 1 5 phosphoribosyl imidazole 4 carboxamide | cytoplasm | 5.3.1.16 | llmg_1291 | -
guanine phosphoribosyltransferase | Guanine + 5 Phospho alpha D ribose 1 diphosphate => GMP + Diphosphate | cytoplasm | 2.4.2.22, 2.4.2.7, 2.4.2.8 | llmg_0993 or llmg_0020 | -
hypoxanthine phosphoribosyltransferase Hypoxanthine | Hypoxanthine + 5 Phospho alpha D ribose 1 diphosphate => IMP + Diphosphate | cytoplasm | 2.4.2.8 | llmg_0993 or llmg_0020 | -
NAPRTase | H + Nicotinate + 5 Phospho alpha D ribose 1 diphosphate => Nicotinate D ribonucleotide + Diphosphate | cytoplasm | 2.4.2.11 | llmg_1472 | -
nicotinate nucleotide adenylyltransferase | ATP + H + Nicotinate D ribonucleotide => Deamino_NAD + Diphosphate | cytoplasm | - | llmg_0236 or llmg_1473 | -
orotate phosphoribosyltransferase | Orotidine 5 phosphate + Diphosphate <=> Orotate + 5 Phospho alpha D ribose 1 diphosphate | cytoplasm | 2.4.2.10 | llmg_1509 | -
dihydoorotic acid dehydrogenase | S Dihydroorotate + O2 <=> Hydrogen_peroxide + Orotate | cytoplasm | - | (llmg_1105 and llmg_1106) or llmg_0952 | -
glutathione peroxidase | 2 Reduced_glutathione + Hydrogen_peroxide => Oxidized_glutathione + 2 H2O | cytoplasm | - | llmg_1088 | - Closed in the default model.
NADH peroxidase | Hydrogen_peroxide + H + Nicotinamide adenine dinucleotide reduced => 2 H2O + NAD+ | cytoplasm | - | llmg_0408 | - Closed in the default model.
dihydoorotic acid dehydrogenase NAD | S Dihydroorotate + NAD+ <=> H + Nicotinamide adenine dinucleotide reduced + Orotate | cytoplasm | - | llmg_1105 and llmg_1106 | - Closed in the default model.
uracil phosphoribosyltransferase | 5 Phospho alpha D ribose 1 diphosphate + Uracil => Diphosphate + UMP | cytoplasm | 2.4.2.9 | llmg_2176 | -
xanthine phosphoribosyltransferase | 5 Phospho alpha D ribose 1 diphosphate + Xanthine => Diphosphate + Xanthosine 5 phosphate | cytoplasm | 2.4.2.22, 2.4.2.8 | llmg_1346 | -
pyrimidine nucleoside phosphorylase cytosine | Cytosine + alpha D Ribose 1 phosphate => Cytidine + Phosphate | cytoplasm | 2.4.2.2 | llmg_1060 | -
cytidine deaminase | Cytidine + H2O + H => Ammonium + Uridine | cytoplasm | 3.5.4.5 | llmg_1063 | -
uridine kinase ATPUridine | ATP + Uridine => ADP + H + UMP | cytoplasm | 2.7.1.213, 2.7.1.48 | llmg_0762 | -
uridine kinase GTPUridine | GTP + Uridine => GDP + H + UMP | cytoplasm | 2.7.1.48 | llmg_0762 | -
uridine kinase ITPUridine | ITP + Uridine => H + IDP + UMP | cytoplasm | 2.7.1.48 | llmg_0762 | -
cytidine kinase ATP | ATP + Cytidine => ADP + CMP + H | cytoplasm | 2.7.1.213, 2.7.1.48 | llmg_0762 | -
cytidine kinase GTP | Cytidine + GTP => CMP + GDP + H | cytoplasm | 2.7.1.213, 2.7.1.48 | llmg_0762 | -
cytidine kinase ITP | Cytidine + ITP => CMP + H + IDP | cytoplasm | - | llmg_0762 | -
pyrimidine nucleoside phosphorylase cytosine | Cytosine + alpha D Ribose 1 phosphate <=> Cytidine + Phosphate | cytoplasm | - | llmg_1060 | -
pyrimidine nucleoside phosphorylase pyrimidine nucleoside | Phosphate + Pyrimidine_nucleoside <=> Pyrimidine + alpha D Ribose 1 phosphate | cytoplasm | - | llmg_1060 | -
CTP synthase NH3 | ATP + Ammonium + UTP => ADP + CTP + 2 H + Phosphate | cytoplasm | - | llmg_0467 | -
cystathionine g lyase | L_Cystathionine + H2O => 2_Oxobutanoate + L_Cysteine + Ammonium | cytoplasm | 4.4.1.1 | llmg_1776 | -
L cysteine transport in via proton symport | L_Cysteine [extracellular] + H [extracellular] => L_Cysteine [cytoplasm] + H [cytoplasm] | several | - | - | -
deoxyadenosine kinase | ATP + Deoxyadenosine => ADP + dAMP + H | cytoplasm | 2.7.1.145, 2.7.1.74, 2.7.1.76 | llmg_1333 or llmg_0480 | -
deoxycytidine deaminase | Deoxycytidine + H2O + H => Deoxyuridine + Ammonium | cytoplasm | 3.5.4.5 | llmg_1063 | -
deoxyguanosine kinase | ATP + Deoxyguanosine => ADP + dGMP + H | cytoplasm | 2.7.1.113, 2.7.1.145, 2.7.1.74 | llmg_0480 or llmg_1333 | -
dihydroxy acid dehydratase 2 3 dihydroxy 3 methylbutanoate | R 2 3 Dihydroxy 3 methylbutanoate => 3 Methyl 2 oxobutanoate + H2O | cytoplasm | 4.2.1.9 | llmg_1280 | -
deoxyinosine kinase | ATP + Deoxyinosine => ADP + dIMP | cytoplasm | - | llmg_0480 | -
DNA synthesis LLA specific | 1.37 ATP + 0.32 dATP + 0.18 dCTP + 0.18 dGTP + 0.32 dTTP + 1.37 H2O => 0.01 DNA composition lactis specific + 1.37 ADP + 1.37 H + 1.37 Phosphate + Diphosphate | cytoplasm | - | - | -
dephospho CoA kinase | ATP + Dephospho_CoA => ADP + Coenzyme_A + H | cytoplasm | 2.7.1.24 | llmg_0630 | -
Deoxyribokinase | ATP + Deoxyribose => 2 Deoxy D ribose 5 phosphate + ADP + H | cytoplasm | 2.7.1.15 | llmg_0785 | -
formylmethionine deformylase | N Formyl L methionine + H2O => Formate + L_Methionine | cytoplasm | 3.5.1.31 | llmg_0532 | -
glutamate 5 semialdehyde dehydrogenase | L Glutamate 5 phosphate + H + Nicotinamide adenine dinucleotide phosphate reduced => L Glutamate 5 semialdehyde + NADP+ + Phosphate | cytoplasm | 1.2.1.41 | llmg_0886 | -
L glutamate 5 semialdehyde dehydratase spontaneous | L Glutamate 5 semialdehyde <=> 1 Pyrroline 5 carboxylate + H2O + H | cytoplasm | - | - | -
pyrroline 5 carboxylate reductase | 1 Pyrroline 5 carboxylate + 2 H + Nicotinamide adenine dinucleotide phosphate reduced => NADP+ + L_Proline | cytoplasm | 1.5.1.2 | llmg_2077 | -
aldose 1 epimerase | D_Galactose <=> alpha D galactose | cytoplasm | - | llmg_2236 | -
galactokinase | alpha D galactose + ATP => ADP + alpha D Galactose 1 phosphate + H | cytoplasm | - | llmg_2235 | -
galactose 1 phosphate uridylyltransferase | alpha D Galactose 1 phosphate + H + UTP <=> Diphosphate + UDPgalactose | cytoplasm | 2.7.7.10, 2.7.7.64 | llmg_2234 | -
gluconokinase | ATP + D_Gluconate => 6 Phospho D gluconate + ADP + H | cytoplasm | 2.7.1.12 | llmg_2468 | -
phosphogluconate dehydrogenase | 6 Phospho D gluconate + NADP+ => CO2 + Nicotinamide adenine dinucleotide phosphate reduced + D Ribulose 5 phosphate | cytoplasm | - | llmg_2469 or llmg_0586 | -
3 4 Dihydroxy 2 butanone 4 phosphate | D Ribulose 5 phosphate => 3 4 dihydroxy 2 butanone 4 phosphate + Formate + H | cytoplasm | 4.1.99.12 | llmg_1530 | -
riboflavin synthase | 4 1 D Ribitylamino 5 aminouracil + 3 4 dihydroxy 2 butanone 4 phosphate => 6 7 Dimethyl 8 1 D ribityl lumazine + 2 H2O + Phosphate | cytoplasm | 2.5.1.78, 2.5.1.9 | llmg_1531 | -
riboflavin synthase | 2 6 7 Dimethyl 8 1 D ribityl lumazine => 4 1 D Ribitylamino 5 aminouracil + Riboflavin | cytoplasm | 2.5.1.9 | llmg_1529 | -
flavin reductase | H + Nicotinamide adenine dinucleotide phosphate reduced + Riboflavin => NADP+ + Reduced_riboflavin | cytoplasm | 1.5.1.30, 1.5.1.41 | llmg_0559 | -
riboflavin kinase | ATP + Riboflavin => ADP + flavin_mononucleotide + H | cytoplasm | 2.7.1.26 | llmg_1430 | -
FMN adenylyltransferase | ATP + flavin_mononucleotide + H => FAD + Diphosphate | cytoplasm | 2.7.7.2 | llmg_1430 | -
ribulose 5 phosphate 3 epimerase | D Ribulose 5 phosphate <=> D Xylulose 5 phosphate | cytoplasm | 5.1.3.1 | llmg_0957 or llmg_2190 | -
Glycerophosphodiester phosphodiesterase sn Glycero 3 phosphocholine | sn Glycero 3 phosphocholine + H2O => Choline + sn Glycerol 3 phosphate + H | cytoplasm | 3.1.4.2, 3.1.4.46 | llmg_2272 or llmg_0076 | -
Glycerophosphodiester phosphodiesterase Glycerophosphoethanolamine | sn Glycero 3 phosphoethanolamine + H2O => Ethanolamine + sn Glycerol 3 phosphate + H | cytoplasm | 3.1.4.2, 3.1.4.46 | llmg_2272 or llmg_0076 | -
Glycerophosphodiester phosphodiesterase Glycerophosphoserine | Glycerophosphoserine + H2O => sn Glycerol 3 phosphate + H + L_Serine | cytoplasm | 3.1.4.46 | llmg_2272 or llmg_0076 | -
Glycerophosphodiester phosphodiesterase Glycerophosphoglycerol | Glycerophosphoglycerol + H2O => sn Glycerol 3 phosphate + Glycerol + H | cytoplasm | 3.1.4.46 | llmg_2272 or llmg_0076 | -
Glycerophosphodiester phosphodiesterase Glycerophosphoinositol | sn Glycero 3 phospho 1 inositol + H2O => sn Glycerol 3 phosphate + H + myo_Inositol | cytoplasm | 3.1.4.44 | llmg_2272 or llmg_0076 | -
GTP cyclohydrolase II | GTP + 3 H2O => 2 5 Diamino 6 hydroxy 4 5 phosphoribosylamino pyrimidine + Formate + 2 H + Diphosphate | cytoplasm | - | llmg_1530 | -
diaminohydroxyphosphoribosylaminopyrimidine deaminase | 2 5 Diamino 6 hydroxy 4 5 phosphoribosylamino pyrimidine + H2O + H => 5 Amino 6 5 phosphoribosylamino uracil + Ammonium | cytoplasm | - | llmg_1532 | -
5 amino 6 5 phosphoribosylamino uracil reductase | 5 Amino 6 5 phosphoribosylamino uracil + H + Nicotinamide adenine dinucleotide phosphate reduced => 5 Amino 6 5 phosphoribitylamino uracil + NADP+ | cytoplasm | 1.1.1.193 | llmg_1532 | -
GTP diphosphokinase | ATP + GTP => AMP + Guanosine 3 diphosphate 5 triphosphate + H | cytoplasm | 2.7.6.5 | llmg_0382 or llmg_0113 | -
glucuronate isomerase D glucuronate | D_Glucuronate <=> D_Fructuronate | cytoplasm | 5.3.1.12 | llmg_0862 | -
Mannonate oxidoreductase | D_Mannonate + NAD+ <=> D_Fructuronate + H + Nicotinamide adenine dinucleotide reduced | cytoplasm | 1.1.1.57 | llmg_0858 | -
glucuronate isomerase D galacturonate | D_Galacturonate <=> D_Tagaturonate | cytoplasm | 5.3.1.12 | llmg_0862 | -
carbonate dehydratase HCO3 equilibration reaction | CO2 + H2O <=> H + Bicarbonate | cytoplasm | 4.2.1.1 | - | -
homocysteine S methyltransferase | S Adenosyl L methionine + L_Homocysteine => S Adenosyl L homocysteine + H + L_Methionine | cytoplasm | 2.1.1, 2.1.1.10 | llmg_1681 | -
3 hydroxyisobutyrate dehydrogenase | 3 Hydroxy 2 methylpropanoate + NAD+ => 2 Methyl 3 oxopropanoate + H + Nicotinamide adenine dinucleotide reduced | cytoplasm | - | llmg_2494 | -
homoserine dehydrogenase NADPH | L_Homoserine + NADP+ <=> L Aspartate 4 semialdehyde + H + Nicotinamide adenine dinucleotide phosphate reduced | cytoplasm | 1.1.1.3 | llmg_1332 | -
homoserine kinase | ATP + L_Homoserine => ADP + H + O Phospho L homoserine | cytoplasm | 2.7.1.39 | llmg_1331 | -
homoserine O succinyltransferase | L_Homoserine + Succinyl_CoA => Coenzyme_A + O Succinyl L homoserine | cytoplasm | 2.3.1.46 | llmg_2182 | -
L isoleucine transport in via proton symport | H [extracellular] + L_Isoleucine [extracellular] => H [cytoplasm] + L_Isoleucine [cytoplasm] | several | - | - | - Closed in the default model.
isopentenyl diphosphate D isomerase | Isopentenyl_diphosphate <=> Dimethylallyl_diphosphate | cytoplasm | 5.3.3.2 | llmg_0428 | -
3 isopropylmalate dehydratase | 3 Carboxy 2 hydroxy 4 methylpentanoate <=> 2_Isopropylmaleate + H2O | cytoplasm | 4.2.1.33 | llmg_1282 and llmg_1284 | -
2 isopropylmalate hydratase | 2_Isopropylmaleate + H2O <=> 3 Carboxy 3 hydroxy 4 methylpentanoate | cytoplasm | 4.2.1.33 | llmg_1282 and llmg_1284 | -
L leucine transport in via proton symport | H [extracellular] + L_Leucine [extracellular] => H [cytoplasm] + L_Leucine [cytoplasm] | several | - | - | - Closed in the default model.
malolactic enzyme | H + L_Malate => CO2 + L_Lactate | cytoplasm | - | llmg_1638 | -
maltose transport via ABC system | ATP [cytoplasm] + H2O [cytoplasm] + Maltose [extracellular] => ADP [cytoplasm] + H [cytoplasm] + Maltose [cytoplasm] + Phosphate [cytoplasm] | several | 3.6.3.19 | llmg_0737 and llmg_0738 and llmg_0739 | -
Amylomaltase maltotriose | Maltose + Maltotriose => D_Glucose + Maltotetraose | cytoplasm | 2.4.1.25 | llmg_1875 | -
hexokinase D glucoseATP | ATP + D_Glucose => ADP + D Glucose 6 phosphate + H | cytoplasm | 2.7.1.1, 2.7.1.2 | llmg_2299 | -
glucose 6 phosphate dehydrogenase | D Glucose 6 phosphate + NADP+ <=> 6 phospho D glucono 1 5 lactone + H + Nicotinamide adenine dinucleotide phosphate reduced | cytoplasm | - | llmg_2499 | -
6 phosphogluconolactonase | 6 phospho D glucono 1 5 lactone + H2O => 6 Phospho D gluconate + H | cytoplasm | 3.1.1.31 | llmg_2431 | -
Glucose 6 phosphate isomerase | D Glucose 6 phosphate <=> beta D glucose 6 phosphate | cytoplasm | 5.1.3.15, 5.3.1.9 | llmg_2448 | -
b phosphoglucomutase | beta D glucose 6 phosphate <=> beta D Glucose 1 phosphate | cytoplasm | 5.4.2.6 | llmg_0456 | -
maltose phosphorylase | Maltose + Phosphate <=> beta D Glucose 1 phosphate + D_Glucose | cytoplasm | - | llmg_0745 or llmg_0455 | -
xylose isomerase | D_Glucose <=> D_Fructose | cytoplasm | 5.3.1.5 | llmg_1002 | -
fructokinase | ATP + D_Fructose => ADP + D Fructose 6 phosphate + H | cytoplasm | - | llmg_1006 | -
phosphoglucomutase | D Glucose 1 phosphate <=> D Glucose 6 phosphate | cytoplasm | 5.4.2.2, 5.4.2.5, 5.4.2.8 | llmg_0451 | -
Amylomaltase maltotetraose | Maltose + Maltotetraose => D_Glucose + Maltopentaose | cytoplasm | 2.4.1.25 | llmg_1875 | -
Amylomaltase maltopentaose | Maltose + Maltopentaose => D_Glucose + Maltohexaose | cytoplasm | 2.4.1.25 | llmg_1875 | -
Amylomaltase maltohexaose | Maltose + Maltohexaose => D_Glucose + Maltoheptaose | cytoplasm | 2.4.1.25 | llmg_1875 | -
alpha glucosidase | H2O + Maltose => 2 D_Glucose | cytoplasm | 3.2.1.20 | llmg_0744 | -
methionine synthase | 5_Methyltetrahydrofolate + L_Homocysteine => H + L_Methionine + 5 6 7 8 Tetrahydrofolate | cytoplasm | 2.1.1.13 | - | -
L methionine transport via ABC system | ATP [cytoplasm] + H2O [cytoplasm] + L_Methionine [extracellular] => ADP [cytoplasm] + H [cytoplasm] + L_Methionine [cytoplasm] + Phosphate [cytoplasm] | several | - | (llmg_0342 and llmg_0341 and llmg_0338) or (llmg_0342 and llmg_0341 and llmg_0336) or (llmg_0342 and llmg_0341 and llmg_0335) or (llmg_0342 and llmg_0341 and llmg_0340) | -
myo inositol 1 phosphatase | H2O + 1D myo Inositol 1 phosphate => myo_Inositol + Phosphate | cytoplasm | 3.1.3.25 | llmg_0516 | -
NAD kinase | ATP + NAD+ => ADP + H + NADP+ | cytoplasm | 2.7.1.23 | llmg_0383 | -
NAD nucleosidase | H2O + NAD+ => ADPribose + H + Nicotinamide | cytoplasm | 3.2.2.5, 3.2.2.6, 3.5.1.- | - | -
ADPribose diphosphatase | ADPribose + H2O => AMP + 2 H + alpha D Ribose 5 phosphate | cytoplasm | 3.6.1.13 | llmg_2075 or llmg_2149 | -
nicotinamidase reversible | H2O + Nicotinamide <=> Nicotinate + Ammonium | cytoplasm | - | llmg_0277 | -
NMN permease | NMN [extracellular] => NMN [cytoplasm] | several | - | llmg_1719 | -
nicotinamide nucleotide adenylyltransferase | ATP + H + NMN => NAD+ + Diphosphate | cytoplasm | 2.7.7.1, 2.7.7.18 | llmg_0236 or llmg_1473 | -
NADH oxidase H2O2 forming | H + Nicotinamide adenine dinucleotide reduced + O2 => Hydrogen_peroxide + NAD+ | cytoplasm | - | llmg_1770 or llmg_0408 | -
NADH oxidase H2O forming | 2 H + 2 Nicotinamide adenine dinucleotide reduced + O2 => 2 H2O + 2 NAD+ | cytoplasm | - | llmg_0408 or llmg_1770 | - Closed in the default model.
orotidine 5 phosphate decarboxylase | H + Orotidine 5 phosphate => CO2 + UMP | cytoplasm | 4.1.1.23 | llmg_1107 | -
Phosphofructokinase | ATP + D Tagatose 6 phosphate => ADP + H + D Tagatose 1 6 biphosphate | cytoplasm | 2.7.1.11, 2.7.1.144, 2.7.1.56 | llmg_1569 | -
phosphoglycerate dehydrogenase | 3 Phospho D glycerate + NAD+ => 3_Phosphohydroxypyruvate + H + Nicotinamide adenine dinucleotide reduced | cytoplasm | 1.1.1.95 | llmg_0566 or llmg_2242 | -
6 phospho beta glucosidase | 6 Phospho beta D glucosyl 1 4 D glucose + H2O => D Glucose 6 phosphate + D_Glucose | cytoplasm | - | llmg_0441 or llmg_1738 | -
phosphomethylpyrimidine kinase | 4 Amino 2 methyl 5 phosphomethylpyrimidine + ATP => 2 Methyl 4 amino 5 hydroxymethylpyrimidine diphosphate + ADP | cytoplasm | 2.7.4.7 | llmg_0463 or llmg_1217 | -
thiamine phosphate diphosphorylase | 2 Methyl 4 amino 5 hydroxymethylpyrimidine diphosphate + 4 Methyl 5 2 phosphoethyl thiazole + H => Diphosphate + Thiamin_monophosphate | cytoplasm | 2.5.1.3 | llmg_1218 | -
thiamine phosphate kinase | ATP + Thiamin_monophosphate <=> ADP + Thiamine_diphosphate | cytoplasm | - | - | -
Pantothenate reversible transport via proton symport | H [extracellular] + R Pantothenate [extracellular] <=> H [cytoplasm] + R Pantothenate [cytoplasm] | several | - | - | -
inorganic diphosphatase | H2O + Diphosphate => H + 2 Phosphate | cytoplasm | 3.6.1.1 | llmg_1996 | -
diphosphate transport in via ABC system | ATP [cytoplasm] + H2O [cytoplasm] + Diphosphate [extracellular] => ADP [cytoplasm] + H [cytoplasm] + Phosphate [cytoplasm] + Diphosphate [cytoplasm] | several | - | llmg_1896 and llmg_1897 and llmg_1898 and llmg_1899 and llmg_1900 and llmg_1901 | -
prephenate dehydrogenase | NAD+ + Prephenate => 3 4 Hydroxyphenyl pyruvate + CO2 + Nicotinamide adenine dinucleotide reduced | cytoplasm | 1.3.1.12 | llmg_1927 | -
prephenate dehydratase | H + Prephenate => CO2 + H2O + Phenylpyruvate | cytoplasm | 4.2.1.51, 4.2.1.91 | llmg_1924 | -
prenyl transferase | Farnesyl_diphosphate + 4 Isopentenyl_diphosphate => all trans Heptaprenyl diphosphate + 4 Diphosphate | cytoplasm | - | llmg_0196 | -
3 phosphoshikimate 1 carboxyvinyltransferase | Phosphoenolpyruvate + Shikimate 5 phosphate <=> 5 O 1 Carboxyvinyl 3 phosphoshikimate + Phosphate | cytoplasm | 2.5.1.19 | llmg_1926 | -
chorismate synthase | 5 O 1 Carboxyvinyl 3 phosphoshikimate => Chorismate + Phosphate | cytoplasm | 4.2.3.5 | llmg_1934 | -
isochorismate synthase | Chorismate <=> Isochorismate | cytoplasm | 5.4.4.2 | llmg_1828 | -
Salicin 6 phosphate glucohydrolase | H2O + Salicin 6 phosphate => 2 Hydroxymethyl phenol + D Glucose 6 phosphate | cytoplasm | 3.2.1.86 | llmg_0441 | -
superoxide dismutase | 2 H + 2 Superoxide => Hydrogen_peroxide + O2 | cytoplasm | - | llmg_0429 | -
sucrose 6 phosphate hydrolase | H2O + Sucrose 6 phosphate => Phosphate + Sucrose | cytoplasm | - | - | -
alpha glucoside glucohydrolase | H2O + Sucrose => D_Fructose + D_Glucose | cytoplasm | - | llmg_0744 | -
thymidine kinase GTPThymidine | GTP + Thymidine => dTMP + GDP + H | cytoplasm | - | llmg_0555 | -
thymidine phosphorylase | Phosphate + Thymidine <=> 2 Deoxy D ribose 1 phosphate + Thymine | cytoplasm | 2.4.2.2, 2.4.2.4 | llmg_1060 | -
thioredoxin reductase NADPH | H + Nicotinamide adenine dinucleotide phosphate reduced + Oxidized_thioredoxin => NADP+ + Reduced_thioredoxin | cytoplasm | 1.6.4.5, 1.8.1.9 | llmg_1588 or llmg_0776 | -
trehalose 6 phosphate hydrolase | H2O + alpha alpha Trehalose 6 phosphate => D Glucose 6 phosphate + D_Glucose | cytoplasm | 3.2.1.122, 3.2.1.93 | llmg_0741 | -
Undecaprenyl diphosphate synthase | Farnesyl_diphosphate + 8 Isopentenyl_diphosphate => 8 Diphosphate + Undecaprenyl_diphosphate | cytoplasm | 2.5.1, 2.5.1.31, 2.5.1. | llmg_1110 and llmg_2415 | -
undecaprenol kinase | ATP + Undecaprenol => ADP + H + Undecaprenyl_phosphate | cytoplasm | - | llmg_2476 | -
L valine transport in via proton symport | H [extracellular] + L_Valine [extracellular] => H [cytoplasm] + L_Valine [cytoplasm] | several | - | - | - Closed in the default model.
xylose isomerase | D_Xylose <=> D_Xylulose | cytoplasm | 5.3.1.5 | llmg_1002 | -
zinc transport in via ABC system | ATP [cytoplasm] + H2O [cytoplasm] + Zinc [extracellular] => ADP [cytoplasm] + H [cytoplasm] + Phosphate [cytoplasm] + Zinc [cytoplasm] | several | - | llmg_2398 and llmg_2399 and llmg_2400 | -
UTP glucose 1 phosphate uridylyltransferase | D Glucose 1 phosphate + H + UTP <=> Diphosphate + UDPglucose | cytoplasm | - | llmg_1113 | -
UDPglucose 6 dehydrogenase | H2O + 2 NAD+ + UDPglucose <=> 3 H + 2 Nicotinamide adenine dinucleotide reduced + UDP D glucuronate | cytoplasm | 1.1.1.22 | llmg_1616 | -
glycogen phosphorylase | Glycogen + Phosphate => D Glucose 1 phosphate | cytoplasm | - | llmg_1869 and llmg_1871 | -
glucose 1 phosphate adenylyltransferase | ATP + D Glucose 1 phosphate + H => ADPglucose + Diphosphate | cytoplasm | 2.7.7.27 | llmg_1874 and llmg_1873 | -
glycogen synthase ADPGlc | ADPglucose => ADP + Glycogen + H | cytoplasm | 2.4.1.21 | llmg_1872 and llmg_0158 | -
Boundary reactions, extracellular, leaves the system: 2 Aminoethyl phosphonate; 2 hydroxy 3 methyl butanoate; 2 hydroxy 3 methyl pentanoate; L 2 hydroxyisocaproate; 2 methyl butanoic acid; 2_Methylbutanal; 2 methylpropanoic acid; 3 methylbutanoic acid; 3_methylbutanal; 4_Aminobutanoate; Acetate; Acetaldehyde; N Acetyl D galactosamine; N Acetyl D glucosamine; N Acetyl D mannosamine; R Acetoin; 2_Oxoglutarate; D_Alanine; L_Asparagine; R R 2 3 Butanediol; Benzaldehyde; cellobiose; Methanethiol; Choline; Citrate; Dihydroxyacetone; Diacetyl; Deoxyribose; Ethanol; Folate; Formate; D_Fructose; D_Galactose; Galactitol; Glycolaldehyde; D_Gluconate; L_Glutamine; Glycine_betaine; sn Glycerol 3 phosphate; Glycerol; Hydrogen_sulfide; Hypoxanthine; L_Lactate; Lactose; L_Malate; Maltose; D_Mannose; D_Methionine; D_Mannitol; NMN; O2; L_Ornithine; Phenylacetaldehyde; Phenylethyl_alcohol; Diphosphate; L_Proline; Putrescine; Pyruvate; D_Ribose; D_Sorbitol; D_Serine; Sulfate; Spermidine; Succinate; Sucrose; Trehalose; L_Tyrosine.
Boundary reactions, extracellular, both ways: 4_Aminobenzoate; Adenine; L_Aspartate; CO2; Fe2; Fe3; Guanine; H2O; H; Inosine; Mn2; Nicotinate; Ammonium; Orotate; L_Phenylalanine; Phosphate; R Pantothenate; Riboflavin; Thiamin; Thymidine; Uracil; Xanthine; Zinc.
Boundary reactions, extracellular, enters the system: L_Alanine; L_Arginine; L_Cysteine; D_Glucose; L_Glutamate; Glycine; L_Histidine; L_Isoleucine; L_Leucine; L_Lysine; L_Methionine; L_Serine; L_Threonine; L_Valine.
Boundary reactions, extracellular, closed by default: L_Tryptophan.